Cardiolipin Biosynthesis CL(i-13:0/i-22:0/i-14:0/a-13:0) (SMP0060324, PW061274)

Organism: Homo sapiens
Category: Disease

Summary:
Cardiolipin (CL) is an important component of the inner mitochondrial membrane where it constitutes about 20% of the total lipid composition. It is essential for the optimal function of numerous enzymes that are involved in mitochondrial energy metabolism. (Wikipedia) Cardiolipin biosynthesis occurs mainly in the mitochondria, but there also exists an alternative synthesis route for CDP-diacylglycerol that takes place in the endoplasmic reticulum. This second route may supplement this pathway. All membrane-localized enzymes are coloured dark green in the image. First, dihydroxyacetone phosphate (or glycerone phosphate) from glycolysis is used by the cytosolic enzyme glycerol-3-phosphate dehydrogenase [NAD(+)] to synthesize sn-glycerol 3-phosphate. Second, the mitochondrial outer membrane enzyme glycerol-3-phosphate acyltransferase esterifies an acyl-group to the sn-1 position of sn-glycerol 3-phosphate to form 1-acyl-sn-glycerol 3-phosphate (lysophosphatidic acid or LPA). Third, the enzyme 1-acyl-sn-glycerol-3-phosphate acyltransferase converts LPA into phosphatidic acid (PA or 1,2-diacyl-sn-glycerol 3-phosphate) by esterifying an acyl-group to the sn-2 position of the glycerol backbone. PA is then transferred to the inner mitochondrial membrane to continue cardiolipin synthesis. Fourth, magnesium-dependent phosphatidate cytidylyltransferase catalyzes the conversion of PA into CDP-diacylglycerol. Fifth, CDP-diacylglycerol--glycerol-3-phosphate 3-phosphatidyltransferase synthesizes phosphatidylglycerophosphate (PGP). Sixth, phosphatidylglycerophosphatase and protein-tyrosine phosphatase dephosphorylates PGP to form phosphatidylglycerol (PG). Last, cardiolipin synthase catalyzes the synthesis of cardiolipin by transferring a phosphatidyl group from a second CDP-diacylglycerol to PG. It requires a divalent metal cation cofactor. Newly synthesized cardiolipins undergo remodeling, a process carried out by the enzyme tafazzin. A mutated tafazzin gene disrupts this post-synthetic remodeling and causes Barth syndrome (BTHS), an X-linked human disease (PMID: 16973164). BTHS patients seem to lack acyl specificity and consequently, many potential cardiolipin species can exist (PMID: 16226238).

Proteins:
Phosphatidate cytidylyltransferase 2 (CDS2, O95674); Cardiolipin synthase (CRLS1, Q9UJA2); CDP-diacylglycerol--glycerol-3-phosphate 3-phosphatidyltransferase, mitochondrial (PGS1, Q32NB8); Glycerol-3-phosphate acyltransferase 1, mitochondrial (GPAM, Q9HCL2); Glycerol-3-phosphate dehydrogenase [NAD(+)], cytoplasmic (GPD1, P21695); Phosphatidylglycerophosphatase and protein-tyrosine phosphatase 1 (PTPMT1, Q8WUK0); 1-acyl-sn-glycerol-3-phosphate acyltransferase epsilon (AGPAT5, Q9NUQ2)

Metabolites:
CDP-DG(i-13:0/i-22:0); CDP-DG(i-14:0/a-13:0); CL(i-13:0/i-22:0/i-14:0/a-13:0); Coenzyme A; Cytidine monophosphate; Cytidine triphosphate; Dihydroxyacetone phosphate; Glycerol 3-phosphate; Hydrogen Ion; Isodocosanoyl-CoA; Isotridecanoyl-CoA; LPA(i-13:0/0:0); NAD; NADH; PA(i-13:0/i-22:0); PG(i-13:0/i-22:0); PGP(i-13:0/i-22:0); Phosphate; Pyrophosphate; Water

Steps:
1. NADH + Dihydroxyacetone phosphate + Hydrogen Ion => NAD + Glycerol 3-phosphate; catalysed by Glycerol-3-phosphate dehydrogenase [NAD(+)], cytoplasmic (GPD1)
2. Isotridecanoyl-CoA + Glycerol 3-phosphate => Coenzyme A + LPA(i-13:0/0:0); catalysed by Glycerol-3-phosphate acyltransferase 1, mitochondrial (GPAM)
3. LPA(i-13:0/0:0) + Isodocosanoyl-CoA => Coenzyme A + PA(i-13:0/i-22:0); catalysed by 1-acyl-sn-glycerol-3-phosphate acyltransferase epsilon (AGPAT5)
4. Cytidine triphosphate + PA(i-13:0/i-22:0) => CDP-DG(i-13:0/i-22:0) + Pyrophosphate; catalysed by Phosphatidate cytidylyltransferase 2 (CDS2); EC 2.7.7.41
5. CDP-DG(i-13:0/i-22:0) + Glycerol 3-phosphate => Cytidine monophosphate + PGP(i-13:0/i-22:0); catalysed by CDP-diacylglycerol--glycerol-3-phosphate 3-phosphatidyltransferase, mitochondrial (PGS1); EC 2.7.8.5
6. Water + PGP(i-13:0/i-22:0) => PG(i-13:0/i-22:0) + Phosphate; catalysed by Phosphatidylglycerophosphatase and protein-tyrosine phosphatase 1 (PTPMT1)
7. CDP-DG(i-14:0/a-13:0) + PG(i-13:0/i-22:0) => Cytidine monophosphate + CL(i-13:0/i-22:0/i-14:0/a-13:0); catalysed by Cardiolipin synthase (CRLS1)

Linked pathways:
Glycolysis via Dihydroxyacetone phosphate

References:
PMID 16678169, PMID 21173190, PMID 22409430, PMID 18238778, PMID 16460752, PMID 24549054, PMID 7772607, PMID 14702039, PMID 17974005